# Two-component system - Chlamydia trachomatis G/11074
KEGG pathway ctn02020
Organism: Chlamydia trachomatis G/11074 (Prokaryotes > Bacteria > Chlamydiota > Chlamydia)
Genes are placed on KEGG's reference pathway by orthology. The organism may not use every step.
Class: Environmental Information Processing > Signal transduction

Two-component signal transduction systems enable bacteria to sense, respond, and adapt to changes in their environment or in their intracellular state. Each two-component system consists of a sensor protein-histidine kinase (HK) and a response regulator (RR). In the prototypical two-component pathway, the sensor HK phosphorylates its own conserved His residue in response to a signal(s) in the environment. Subsequently, the phosphoryl group of HK is transferred onto a specific Asp residue on the RR. The activated RR can then effect changes in cellular physiology, often by regulating gene expression. Two-component pathways thus often enable cells to sense and respond to stimuli by inducing changes in transcription.

## Interactions and regulation (reference wiring, genes placed by orthology)
D-Glucose 6-phosphate is linked to G11074_02855 [uhpC] (relation type not given).
Acetoacetate is linked to G11074_02440 [atoS] (relation type not given).
G11074_02440 [atoS] activates G11074_02445 [atoC] by phosphorylation.

## Genes
G11074_04370: serine protease [K04771; EC 3.4.21.107]
G11074_00320: RNA polymerase sigma factor sigma-28 [K02405]
G11074_01285: chromosomal replication initiation protein [K02313]
dnaA (G11074_01410): chromosomal replication initiation protein [K02313]
G11074_02855: putative sugar phosphate permease [K07783]
G11074_02440: two component regulator, histidine kinase [K07710; EC 2.7.13.3]
G11074_02445: two component system response regulator [K07714]
G11074_03200: RNA polymerase factor sigma-54 [K03092]
G11074_00070: cytochrome d ubiquinol oxidase subunit I [K00425; EC 7.1.1.7]
G11074_00075: cytochrome d ubiquinol oxidase subunit II [K00426; EC 7.1.1.7]
